One subsystem of SRR9206206.asm1 (Gibbons-Lab/2021_microbiome_course_data), a genome-scale metabolic model of an organism or community that the file does not name: 235 reactions and 84 genes (part 1 of 2).
The model file names no subsystems; reactions are grouped by the subsystem or pathway that their identifiers have in BiGG, VMH, KEGG or MetaCyc, so a group may be only a fragment of its pathway.

- 1,2-Diacyl-sn-glycerol (didodecanoyl, n-C12:0) [periplasm] → 1,2-Diacyl-sn-glycerol (didodecanoyl, n-C12:0) [cytosol]. 1,2 diacylglycerol transport via flipping (periplasm to cytoplasm, n-C12:0), no gene assigned.
- 1,2-Diacyl-sn-glycerol (ditetradecanoyl, n-C14:0) [periplasm] → 1,2-Diacyl-sn-glycerol (ditetradecanoyl, n-C14:0) [cytosol]. 1,2 diacylglycerol transport via flipping (periplasm to cytoplasm, n-C14:0), no gene assigned.
- 1,2-Diacyl-sn-glycerol (ditetradec-7-enoyl, n-C14:1) [periplasm] → 1,2-Diacyl-sn-glycerol (ditetradec-7-enoyl, n-C14:1) [cytosol]. 1,2 diacylglycerol transport via flipping (periplasm to cytoplasm, n-C14:1), no gene assigned.
- 1,2-Diacyl-sn-glycerol (dihexadecanoyl, n-C16:0) [periplasm] → 1,2-Diacyl-sn-glycerol (dihexadecanoyl, n-C16:0) [cytosol]. 1,2 diacylglycerol transport via flipping (periplasm to cytoplasm, n-C16:0), no gene assigned.
- 1,2-Diacyl-sn-glycerol (dihexadec-9-enoyl, n-C16:1) [periplasm] → 1,2-Diacyl-sn-glycerol (dihexadec-9-enoyl, n-C16:1) [cytosol]. 1,2 diacylglycerol transport via flipping (periplasm to cytoplasm, n-C16:1), no gene assigned.
- 1,2-Diacyl-sn-glycerol (dioctadecanoyl, n-C18:0) [periplasm] → 1,2-Diacyl-sn-glycerol (dioctadecanoyl, n-C18:0) [cytosol]. 1,2 diacylglycerol transport via flipping (periplasm to cytoplasm, n-C18:0), no gene assigned.
- 1,2-Diacyl-sn-glycerol (dioctadec-11-enoyl, n-C18:1) [periplasm] → 1,2-Diacyl-sn-glycerol (dioctadec-11-enoyl, n-C18:1) [cytosol]. 1,2 diacylglycerol transport via flipping (periplasm to cytoplasm, n-C18:1), no gene assigned.
- (R)-Propane-1,2-diol [periplasm] ⇌ (R)-Propane-1,2-diol [cytosol]. (R)-Propane-1,2-diol facilitated transport (periplasm), encoded by k141_907_220.
- (S)-Propane-1,2-diol [periplasm] ⇌ (S)-Propane-1,2-diol [cytosol]. (S)-Propane-1,2-diol facilitated transport (periplasm), encoded by k141_907_220.
- 1,4-alpha-D-glucan [periplasm] + ATP [cytosol] + H2O [cytosol] → 1,4-alpha-D-glucan [cytosol] + ADP [cytosol] + H+ [cytosol] + Phosphate [cytosol]. 1,4-alpha-D-glucan transport via ABC system (periplasm), encoded by k141_1156_273 or k141_1804_14.
- 2,5-diketo-D-gluconate [periplasm] + H+ [periplasm] → 2,5-diketo-D-gluconate [cytosol] + H+ [cytosol]. 2 5 diketo D gluconate transport via proton symport  reversible  periplasm, no gene assigned.
- 2-Acyl-sn-glycero-3-phosphoethanolamine (n-C12:0) [periplasm] → 2-Acyl-sn-glycero-3-phosphoethanolamine (n-C12:0) [cytosol]. 2-Acyl-sn-glycero-3-phosphoethanolamine (n-C12:0) transporter via facilitated diffusion (periplasm), no gene assigned.
- 2-Acyl-sn-glycero-3-phosphoethanolamine (n-C14:0) [periplasm] → 2-Acyl-sn-glycero-3-phosphoethanolamine (n-C14:0) [cytosol]. 2-Acyl-sn-glycero-3-phosphoethanolamine (n-C14:0) transporter via facilitated diffusion (periplasm), no gene assigned.
- 2-Acyl-sn-glycero-3-phosphoethanolamine (n-C14:1) [periplasm] → 2-Acyl-sn-glycero-3-phosphoethanolamine (n-C14:1) [cytosol]. 2-Acyl-sn-glycero-3-phosphoethanolamine (n-C14:1) transporter via facilitated diffusion (periplasm), no gene assigned.
- 2-Acyl-sn-glycero-3-phosphoethanolamine (n-C16:0) [periplasm] → 2-Acyl-sn-glycero-3-phosphoethanolamine (n-C16:0) [cytosol]. 2-Acyl-sn-glycero-3-phosphoethanolamine (n-C16:0) transporter via facilitated diffusion (periplasm), no gene assigned.
- 2-Acyl-sn-glycero-3-phosphoethanolamine (n-C16:1) [periplasm] → 2-Acyl-sn-glycero-3-phosphoethanolamine (n-C16:1) [cytosol]. 2-Acyl-sn-glycero-3-phosphoethanolamine (n-C16:1) transporter via facilitated diffusion (periplasm), no gene assigned.
- 2-Acyl-sn-glycero-3-phosphoethanolamine (n-C18:0) [periplasm] → 2-Acyl-sn-glycero-3-phosphoethanolamine (n-C18:0) [cytosol]. 2-Acyl-sn-glycero-3-phosphoethanolamine (n-C18:0) transporter via facilitated diffusion (periplasm), no gene assigned.
- 2-Acyl-sn-glycero-3-phosphoethanolamine (n-C18:1) [periplasm] → 2-Acyl-sn-glycero-3-phosphoethanolamine (n-C18:1) [cytosol]. 2-Acyl-sn-glycero-3-phosphoethanolamine (n-C18:1) transporter via facilitated diffusion (periplasm), no gene assigned.
- 2-Acyl-sn-glycero-3-phosphoglycerol (n-C12:0) [periplasm] → 2-Acyl-sn-glycero-3-phosphoglycerol (n-C12:0) [cytosol]. 2-Acyl-sn-glycero-3-phosphoglycerol (n-C12:0) transporter via facilitated diffusion (periplasm), no gene assigned.
- 2-Acyl-sn-glycero-3-phosphoglycerol (n-C14:1) [periplasm] → 2-Acyl-sn-glycero-3-phosphoglycerol (n-C14:1) [cytosol]. 2-Acyl-sn-glycero-3-phosphoglycerol (n-C14:1) transporter via facilitated diffusion (periplasm), no gene assigned.
- 2-Acyl-sn-glycero-3-phosphoglycerol (n-C16:1) [periplasm] → 2-Acyl-sn-glycero-3-phosphoglycerol (n-C16:1) [cytosol]. 2-Acyl-sn-glycero-3-phosphoglycerol (n-C16:1) transporter via facilitated diffusion (periplasm), no gene assigned.
- 2-Acyl-sn-glycero-3-phosphoglycerol (n-C18:1) [periplasm] → 2-Acyl-sn-glycero-3-phosphoglycerol (n-C18:1) [cytosol]. 2-Acyl-sn-glycero-3-phosphoglycerol (n-C18:1) transporter via facilitated diffusion (periplasm), no gene assigned.
- 2-Dehydro-D-gluconate [periplasm] + H+ [periplasm] → 2-Dehydro-D-gluconate [cytosol] + H+ [cytosol]. 2 ketogluconate transporter, no gene assigned.
- 4-Hydroxybenzoate [cytosol] + H+ [periplasm] → 4-Hydroxybenzoate [periplasm] + H+ [cytosol]. 4-hydroxybenzoate transport out via antiporter, encoded by k141_1564_113.
- 4 Oxopentanoate [periplasm] + Sodium [periplasm] → 4 Oxopentanoate [cytosol] + Sodium [cytosol]. 4 Oxopentanoate transport via Na symport, no gene assigned.
- N-Acetyl-D-glucosamine [periplasm] + Phosphoenolpyruvate [cytosol] → N-Acetyl-D-glucosamine 6-phosphate [cytosol] + Pyruvate [cytosol]. N-Acetyl-D-glucosamine transport via PEP:Pyr PTS  (periplasm), encoded by k141_1649_35.
- Acetate [periplasm] + H+ [periplasm] → Acetate [cytosol] + H+ [cytosol]. Acetate reversible transport via proton symport (periplasm), no gene assigned.
- Adenine [periplasm] + H+ [periplasm] → Adenine [cytosol] + H+ [cytosol]. Adenine transport via proton symport (reversible) (periplasm), encoded by k141_518_26.
- Adenosine [periplasm] + H+ [periplasm] → Adenosine [cytosol] + H+ [cytosol]. Adenosine transport in via proton symport (periplasm), encoded by k141_1792_41.
- D-Alanyl-D-alanine [periplasm] + ATP [cytosol] + H2O [cytosol] → ADP [cytosol] + D-Alanyl-D-alanine [cytosol] + H+ [cytosol] + Phosphate [cytosol]. D-alanyl-D-alanine (DalaDala) transport via ABC system (periplasm), encoded by k141_1649_337.
- L-Alanine [periplasm] + ATP [cytosol] + H2O [cytosol] → ADP [cytosol] + L-Alanine [cytosol] + H+ [cytosol] + Phosphate [cytosol]. L-alanine transport via ABC system (periplasm), encoded by k141_1047_48 or k141_336_114 or (k141_1047_48 and k141_1825_39).
- L-Alanine [periplasm] + H+ [periplasm] → L-Alanine [cytosol] + H+ [cytosol]. L-alanine transport in via proton symport (periplasm), encoded by k141_1792_95.
- L-Alanine [periplasm] + Sodium [periplasm] → L-Alanine [cytosol] + Sodium [cytosol]. L-alanine transport in via sodium symport (periplasm), encoded by k141_518_29.
- D-Allose [periplasm] + ATP [cytosol] + H2O [cytosol] → ADP [cytosol] + D-Allose [cytosol] + H+ [cytosol] + Phosphate [cytosol]. D-allose transport via ABC system (periplasm), encoded by k141_1825_39.
- Ampicillin [periplasm] → Ampicillin [cytosol]. Ampicilin transport  periplasm, no gene assigned.
- L-Arginine [periplasm] + ATP [cytosol] + H2O [cytosol] → ADP [cytosol] + L-Arginine [cytosol] + H+ [cytosol] + Phosphate [cytosol]. L-arginine transport via ABC system (periplasm) (EC 3.6.3.21), encoded by k141_1156_259 or k141_1700_65 or k141_954_14.
- Arsenite [cytosol] + Sodium [periplasm] → Arsenite [periplasm] + Sodium [cytosol]. Arsenite transporter via sodium antiport (periplasm), encoded by k141_1649_264.
- L-Aspartate [periplasm] + ATP [cytosol] + H2O [cytosol] → ADP [cytosol] + L-Aspartate [cytosol] + H+ [cytosol] + Phosphate [cytosol]. L-aspartate transport via ABC system (periplasm) (EC 3.6.3.21), encoded by k141_1047_46 or k141_1156_61 or k141_1700_65.
- L-Aspartate [periplasm] ⇌ L-Aspartate [cytosol]. L-aspartate uptake via facillitated diffusion, encoded by k141_289_31.
- L-Aspartate [periplasm] + Succinate [cytosol] ⇌ L-Aspartate [cytosol] + Succinate [periplasm]. Succinate:aspartate antiporter (periplasm), encoded by k141_823_85.
- Succinate [periplasm] ⇌ Succinate [cytosol]. Succinate transport via diffusion in (periplasm), encoded by k141_289_31.
- Fumarate [periplasm] + Succinate [cytosol] ⇌ Fumarate [cytosol] + Succinate [periplasm]. Succinate:fumarate antiporter (periplasm), encoded by k141_823_85.
- Fumarate [periplasm] ⇌ Fumarate [cytosol]. Fumarate transport via diffusion in (periplasm), encoded by k141_289_31.
- 3 H+ [periplasm] + Succinate [periplasm] → 3 H+ [cytosol] + Succinate [cytosol]. Succintate transport via proton symport (3 H) (periplasm), encoded by k141_823_85.
- L-Malate [periplasm] + Succinate [cytosol] ⇌ L-Malate [cytosol] + Succinate [periplasm]. Succinate:malate antiporter (periplasm), encoded by k141_823_85.
- Succinate [cytosol] + D-tartrate [periplasm] ⇌ Succinate [periplasm] + D-tartrate [cytosol]. Succinate:D-tartrate antiporter (periplasm), encoded by k141_823_85.
- D-tartrate [periplasm] ⇌ D-tartrate [cytosol]. D Tartrate facilitated transport periplasm, encoded by k141_1825_62.
- L-Aspartate [periplasm] + 3 H+ [periplasm] → L-Aspartate [cytosol] + 3 H+ [cytosol]. L-asparate transport via proton symport (3 H) (periplasm), encoded by k141_823_85.
- L-Aspartate [periplasm] + H+ [periplasm] → L-Aspartate [cytosol] + H+ [cytosol]. L-aspartate transport in via proton symport (periplasm), encoded by k141_336_96.
- ATP [cytosol] + H2O [cytosol] + Bicarbonate [periplasm] → ADP [cytosol] + H+ [cytosol] + Bicarbonate [cytosol] + Phosphate [cytosol]. Bicarbonate transport via ABC system (periplasm), encoded by k141_1427_32 and k141_1649_337.
- Butyrate (n-C4:0) [periplasm] + H+ [periplasm] → Butyrate (n-C4:0) [cytosol] + H+ [cytosol]. Butyrate transport via proton symport, reversible (periplasm), no gene assigned.
- Benzoate [periplasm] + 2 H+ [periplasm] → Benzoate [cytosol] + 2 H+ [cytosol]. Benzoate transport in via proton symport  2H, no gene assigned.
- ATP [cytosol] + Calcium [periplasm] + H2O [cytosol] → ADP [cytosol] + Calcium [cytosol] + H+ [cytosol] + Phosphate [cytosol]. Calcium transport via ABC system (periplasm) (EC 3.6.3.8), encoded by k141_1700_18 or k141_1840_75.
- ATP [cytosol] + Cys Gly [periplasm] + H2O [cytosol] → ADP [cytosol] + Cys Gly [cytosol] + H+ [cytosol] + Phosphate [cytosol]. L-Cysteinylglycine (Cys-Gly) transport via ABC system (periplasm), encoded by k141_1649_337.
- ATP [cytosol] + Choline [periplasm] + H2O [cytosol] → ADP [cytosol] + Choline [cytosol] + H+ [cytosol] + Phosphate [cytosol]. Choline transport via ABC system (periplasm), encoded by k141_1685_5 or (k141_1685_5 and k141_1685_6).
- Chloramphenicol [periplasm] → Chloramphenicol [cytosol]. Chloramphenicol transport via diffusion  periplasm to cytosol, no gene assigned.
- CO2 [periplasm] ⇌ CO2 [cytosol]. CO2 transporter via diffusion (periplasm), spontaneous (no gene).
- ATP [cytosol] + L-Carnitine [periplasm] + H2O [cytosol] → ADP [cytosol] + L-Carnitine [cytosol] + H+ [cytosol] + Phosphate [cytosol]. L-carnitine transport via ABC system (periplasm), encoded by k141_1685_5 or (k141_1685_5 and k141_1685_6) or (k141_1685_5 and k141_1685_6 and k141_1685_7).
- ATP [cytosol] + Crotonobetaine [periplasm] + H2O [cytosol] → ADP [cytosol] + Crotonobetaine [cytosol] + H+ [cytosol] + Phosphate [cytosol]. Crotonobetaine transport via ABC system (periplasm), encoded by (k141_1685_5 and k141_1685_6) or (k141_1685_5 and k141_1685_6 and k141_1685_7).
- Crotonobetaine [periplasm] + H+ [periplasm] ⇌ Crotonobetaine [cytosol] + H+ [cytosol]. Cronobetaine outward transport (H+ antiport), no gene assigned.
- ATP [cytosol] + Copper [periplasm] + H2O [cytosol] → ADP [cytosol] + Copper [cytosol] + H+ [cytosol] + Phosphate [cytosol]. Copper transport via ABC system (periplasm) (EC 3.6.3.4), encoded by k141_457_84 or k141_632_46.
- Cytidine [periplasm] + H+ [periplasm] → Cytidine [cytosol] + H+ [cytosol]. Cytidine transport in via proton symport (periplasm), encoded by k141_1792_41.
- Carbon monoxide [periplasm] ⇌ Carbon monoxide [cytosol]. Co transport via diffusion (periplasm to cytosol), spontaneous (no gene).
- Deoxyadenosine [periplasm] + H+ [periplasm] → Deoxyadenosine [cytosol] + H+ [cytosol]. Deoxyadenosine transport in via proton symport (periplasm), encoded by k141_1792_41.
- D-Alanine [periplasm] + ATP [cytosol] + H2O [cytosol] → ADP [cytosol] + D-Alanine [cytosol] + H+ [cytosol] + Phosphate [cytosol]. D-alanine transport via ABC peptide transporter, no gene assigned.
- Deoxycytidine [periplasm] + H+ [periplasm] → Deoxycytidine [cytosol] + H+ [cytosol]. Deoxycytidine transport in via proton symport (periplasm), encoded by k141_1792_41.
- Deoxyguanosine [periplasm] + H+ [periplasm] → Deoxyguanosine [cytosol] + H+ [cytosol]. Deoxyguanosine transport in via proton symport (periplasm), encoded by k141_1792_41.
- Deoxyinosine [periplasm] + H+ [periplasm] → Deoxyinosine [cytosol] + H+ [cytosol]. Deoxyinosine transport in via proton symport (periplasm), encoded by k141_1792_41.
- Deoxyribose [periplasm] + H+ [periplasm] → Deoxyribose [cytosol] + H+ [cytosol]. Deoxy D ribose transport via proton symport periplasm, encoded by k141_1564_141.
- Deoxyuridine [periplasm] + H+ [periplasm] → Deoxyuridine [cytosol] + H+ [cytosol]. Deoxyuridine transport in via proton symport (periplasm), encoded by k141_1792_41.
- 1-deoxy-D-xylulose [periplasm] + H+ [periplasm] → 1-deoxy-D-xylulose [cytosol] + H+ [cytosol]. 1-deoxy-d-xyluose transport, no gene assigned.
- H+ [periplasm] + D-Lactate [periplasm] → H+ [cytosol] + D-Lactate [cytosol]. D-lactate transport via proton symport (periplasm), encoded by k141_1156_244.
- Ethanol [periplasm] ⇌ Ethanol [cytosol]. Ethanol reversible transport via diffusion (periplasm), spontaneous (no gene).
- 3-Methylbutanoic acid [periplasm] + ATP [cytosol] + CoA [cytosol] + H+ [periplasm] → AMP [cytosol] + H+ [cytosol] + Isovaleryl-CoA [cytosol] + Diphosphate [cytosol]. Fatty-acid--CoA ligase (isovalerate transport via vectoral Co-A coupling), no gene assigned.
- ATP [cytosol] + CoA [cytosol] + H+ [periplasm] + Pentanoate [periplasm] → AMP [cytosol] + H+ [cytosol] + Diphosphate [cytosol] + Pentanoyl-CoA [cytosol]. Fatty-acid--CoA ligase (pentanoate / valerate transport via vectoral Co-A coupling), encoded by k141_1428_43 or k141_1635_41.
- Formaldehyde [periplasm] ⇌ Formaldehyde [cytosol]. Formaldehyde transport via diffusion (periplasm), spontaneous (no gene).
- Iron (Fe3+) [periplasm] + GTP [cytosol] + H2O [cytosol] → Iron (Fe3+) [cytosol] + GDP [cytosol] + H+ [cytosol] + Phosphate [cytosol]. Iron (III) transport via ABC system (GTP) (periplasm), encoded by k141_109_11.
- ATP [cytosol] + Enterochelin [cytosol] + H2O [cytosol] → ADP [cytosol] + Enterochelin [periplasm] + H+ [cytosol] + Phosphate [cytosol]. Enterochelin transport2 via ABC system periplasm, encoded by k141_918_32.
- D-Fructose [periplasm] + Phosphoenolpyruvate [cytosol] → D-Fructose 6-phosphate [cytosol] + Pyruvate [cytosol]. Fructose transport via PEP:Pyr PTS (f6p generating) (periplasm), encoded by k141_1649_35.
- D-Fructose [periplasm] + Phosphoenolpyruvate [cytosol] → D-Fructose 1-phosphate [cytosol] + Pyruvate [cytosol]. D-fructose transport via PEP:Pyr PTS (periplasm), encoded by k141_1649_35.
- L-Fucose [periplasm] + H+ [periplasm] → L-Fucose [cytosol] + H+ [cytosol]. L-fucose transport via proton symport (periplasm), encoded by k141_1015_116.
- Fumarate [periplasm] + 3 H+ [periplasm] → Fumarate [cytosol] + 3 H+ [cytosol]. Fumarate transport via proton symport (3 H) (periplasm), encoded by k141_823_85.
- ATP [cytosol] + Glycerophosphoglycerol [periplasm] + H2O [cytosol] → ADP [cytosol] + Glycerophosphoglycerol [cytosol] + H+ [cytosol] + Phosphate [cytosol]. Sn-glycerol-3-phosphoglycerol transport via ABC system (periplasm), no gene assigned.
- D-Galactarate [periplasm] + H+ [periplasm] → D-Galactarate [cytosol] + H+ [cytosol]. D-galactarte transport via proton symport, reversible (periplasm), encoded by k141_907_230 or k141_907_318.
- D-Galacturonate [periplasm] + H+ [periplasm] → D-Galacturonate [cytosol] + H+ [cytosol]. D-galacturonate transport via proton symport, reversible (periplasm), encoded by k141_1203_227.
- ATP [cytosol] + D-Galactose [periplasm] + H2O [cytosol] → ADP [cytosol] + D-Galactose [cytosol] + H+ [cytosol] + Phosphate [cytosol]. D-galactose transport via ABC system (periplasm) (EC 3.6.3.17), encoded by k141_1825_39.
- D-Galactose [periplasm] + H+ [periplasm] → D-Galactose [cytosol] + H+ [cytosol]. D-galactose transport in via proton symport (periplasm), encoded by k141_1015_106 or k141_814_4.
- D-Glucuronate [periplasm] + H+ [periplasm] → D-Glucuronate [cytosol] + H+ [cytosol]. D-glucuronate transport via proton symport, reversible (periplasm), encoded by k141_1203_227.
- D-Glucose [periplasm] + Phosphoenolpyruvate [cytosol] → D-Glucose 6-phosphate [cytosol] + Pyruvate [cytosol]. D-glucose transport via PEP:Pyr PTS (periplasm), encoded by k141_1649_35.
- D-Glucose [periplasm] + H+ [periplasm] → D-Glucose [cytosol] + H+ [cytosol]. D-glucose transport in via proton symport (periplasm), encoded by k141_1015_106 or k141_1649_255 or k141_814_4.
- ATP [cytosol] + L-Glutamine [periplasm] + H2O [cytosol] → ADP [cytosol] + L-Glutamine [cytosol] + H+ [cytosol] + Phosphate [cytosol]. L-glutamine transport via ABC system (periplasm) (EC 3.6.3.21), encoded by k141_417_6.
- 4-Aminobutanoate [cytosol] + L-Glutamate [periplasm] ⇌ 4-Aminobutanoate [periplasm] + L-Glutamate [cytosol]. 4-aminobutyrate/glutamate antiport (periplasm), encoded by k141_1796_17.
- ATP [cytosol] + L-Glutamate [periplasm] + H2O [cytosol] → ADP [cytosol] + L-Glutamate [cytosol] + H+ [cytosol] + Phosphate [cytosol]. L-glutamate transport via ABC system (periplasm) (EC 3.6.3.21), encoded by k141_1047_46 or k141_1156_61 or k141_1700_65.
- L-Glutamate [periplasm] + H+ [periplasm] → L-Glutamate [cytosol] + H+ [cytosol]. L-glutamate transport via proton symport, reversible (periplasm), encoded by k141_336_96.
- D-Glyceraldehyde [periplasm] ⇌ D-Glyceraldehyde [cytosol]. Glyceraldehyde facilitated diffusion (periplasm), encoded by k141_907_220.
- Glycolate [periplasm] + H+ [periplasm] → Glycolate [cytosol] + H+ [cytosol]. Glycolate transport via proton symport, reversible (periplasm), encoded by k141_1156_244.
- Glycerol [cytosol] ⇌ Glycerol [periplasm]. Glycerol transport via channel (periplasm), encoded by k141_907_220 (can also be spontaneous).
- Guanosine [periplasm] + H+ [periplasm] → Guanosine [cytosol] + H+ [cytosol]. Guanosine transport in via proton symport (periplasm), encoded by k141_1792_41.
- Guanine [periplasm] + H+ [periplasm] → Guanine [cytosol] + H+ [cytosol]. Guanine transport in via proton symport (periplasm), encoded by k141_518_26.
- Guanine [periplasm] ⇌ Guanine [cytosol]. Guanine transport via diffusion (periplasm), encoded by k141_518_26.
- H2O [periplasm] ⇌ H2O [cytosol]. H2O transport via diffusion (periplasm), encoded by k141_907_220 (can also be spontaneous).
- Hydrogen [periplasm] ⇌ Hydrogen [cytosol]. Hydrogen transport diffusion (periplasm), encoded by (k141_907_244 and k141_907_246) (can also be spontaneous).
- Mercury charged 2 [periplasm] → Mercury charged 2 [cytosol]. Mercury  Hg2  transport via diffusion  periplasm to cytoplasm, no gene assigned.
- ATP [cytosol] + H2O [cytosol] + L-Histidine [periplasm] → ADP [cytosol] + H+ [cytosol] + L-Histidine [cytosol] + Phosphate [cytosol]. L-histidine transport via ABC system (periplasm) (EC 3.6.3.21), encoded by k141_1700_65 or k141_336_114.
- ATP [cytosol] + H2O [cytosol] + L-Isoleucine [periplasm] → ADP [cytosol] + H+ [cytosol] + L-Isoleucine [cytosol] + Phosphate [cytosol]. L-isoleucine transport via ABC system (periplasm), encoded by k141_1047_48 or k141_1700_65 or (k141_1047_48 and k141_1825_39) or (k141_1047_48 and k141_336_114).
- H+ [periplasm] + Indole [periplasm] → H+ [cytosol] + Indole [cytosol]. Indole transport via proton symport, irreversible (periplasm), encoded by k141_1763_1 or (k141_1763_1 and k141_954_23).
- H+ [periplasm] + Inosine [periplasm] → H+ [cytosol] + Inosine [cytosol]. Inosine transport in via proton symport (periplasm), encoded by k141_1792_41.
- L-alanine-D-glutamate [periplasm] + H+ [periplasm] → L-alanine-D-glutamate [cytosol] + H+ [cytosol]. L-alanyl-D-glutamate transport in via proton symport (periplasm), encoded by k141_1792_95 or k141_84_1.
- L-alanine-L-glutamate [periplasm] + H+ [periplasm] → L-alanine-L-glutamate [cytosol] + H+ [cytosol]. L-alanyl-L-glutamate transport in via proton symport (periplasm), encoded by k141_1792_95 or k141_84_1.
- H+ [periplasm] + Lactose [cytosol] → H+ [cytosol] + Lactose [periplasm]. Lactose transport via proton aniport (periplasm), encoded by k141_858_28.
- L-Cysteate [periplasm] + ATP [cytosol] + H2O [cytosol] → L-Cysteate [cytosol] + ADP [cytosol] + H+ [cytosol] + Phosphate [cytosol]. L-cysteate transport via ABC system (periplasm), encoded by k141_1427_32.
- ATP [cytosol] + H2O [cytosol] + L-Leucine [periplasm] → ADP [cytosol] + H+ [cytosol] + L-Leucine [cytosol] + Phosphate [cytosol]. L-leucine transport via ABC system (periplasm), encoded by k141_1047_48 or k141_1700_65 or k141_336_114 or (k141_1047_48 and k141_1825_39) or (k141_1047_48 and k141_336_114).
- H+ [periplasm] + L-Lyxose [periplasm] → H+ [cytosol] + L-Lyxose [cytosol]. L-Lyxose transport via proton symport (periplasm), encoded by k141_1428_31.
- H+ [periplasm] + L-Lactate [periplasm] → H+ [cytosol] + L-Lactate [cytosol]. L-lactate reversible transport via proton symport (periplasm), encoded by k141_1156_244.
- ATP [cytosol] + H2O [cytosol] + Maltohexaose [periplasm] → ADP [cytosol] + H+ [cytosol] + Maltohexaose [cytosol] + Phosphate [cytosol]. Maltohexaose transport via ABC system (periplasm), encoded by k141_1156_273 or k141_1804_14.
- ATP [cytosol] + H2O [cytosol] + Maltose [periplasm] → ADP [cytosol] + H+ [cytosol] + Maltose [cytosol] + Phosphate [cytosol]. Maltose transport via ABC system (periplasm) (EC 3.6.3.19), encoded by k141_1156_273 or k141_1804_14.
- Maltose [periplasm] + Phosphoenolpyruvate [cytosol] → Maltose 6'-phosphate [cytosol] + Pyruvate [cytosol]. Maltose transport via PEP:Pyr PTS (periplasm), encoded by k141_1649_35.
- 3 H+ [periplasm] + L-Malate [periplasm] → 3 H+ [cytosol] + L-Malate [cytosol]. Malate transport via proton symport (3 H) (periplasm), encoded by k141_823_85.
- D-Mannose [periplasm] + Phosphoenolpyruvate [cytosol] → D-Mannose 6-phosphate [cytosol] + Pyruvate [cytosol]. D-mannose transport via PEP:Pyr PTS (periplasm), encoded by k141_1649_35.
- Methanol [periplasm] ⇌ Methanol [cytosol]. Methanol reversible transport via diffusion (periplasm), spontaneous (no gene).
- ATP [cytosol] + H2O [cytosol] + L-Methionine [periplasm] → ADP [cytosol] + H+ [cytosol] + L-Methionine [cytosol] + Phosphate [cytosol]. L-methionine transport via ABC system (periplasm), encoded by k141_1649_87 or k141_1700_65 or (k141_1649_87 and k141_634_17) or (k141_1649_87 and k141_634_18).
- H+ [periplasm] + Magnesium [periplasm] → H+ [cytosol] + Magnesium [cytosol]. Magnesium transport in via proton symport (periplasm), encoded by k141_907_141.
- ATP [cytosol] + H2O [cytosol] + Methanesulfonate [periplasm] → ADP [cytosol] + H+ [cytosol] + Methanesulfonate [cytosol] + Phosphate [cytosol]. Methanesulfonate transport via ABC system (periplasm), encoded by k141_1427_32 or k141_1804_14 or k141_802_94.
- M-Xylene [periplasm] ⇌ M-Xylene [cytosol]. Passive diffusion, no gene assigned.
- Nitrogen [periplasm] ⇌ Nitrogen [cytosol]. Nitrogen exchange, diffusion (periplasm), no gene assigned.
- H+ [periplasm] + Ammonium [cytosol] → H+ [cytosol] + Ammonium [periplasm]. Ammonia transport out via proton antiport, encoded by k141_1649_78.
- ATP [cytosol] + H2O [cytosol] + Nitrate [periplasm] → ADP [cytosol] + H+ [cytosol] + Nitrate [cytosol] + Phosphate [cytosol]. Nitrate transport via ABC system (periplasm) (EC 3.6.3.26), encoded by k141_1649_337.
- H+ [periplasm] + Nitrate [periplasm] → H+ [cytosol] + Nitrate [cytosol]. Nitrate transport in via proton symport (periplasm), encoded by k141_1203_227.

Subsystem: Transport, Inner Membrane